Pathway: Nicotinate and nicotinamide metabolism - Brucella abortus NCTC 10505
KEGG pathway babc00760
Organism: Brucella abortus NCTC 10505 (Prokaryotes > Bacteria > Alphaproteobacteria > Brucella)
Derived from the reference map by orthology, which does not show that the pathway is active here.
Class: Metabolism > Metabolism of cofactors and vitamins

Reactions:
Nicotinate D-ribonucleotide <=> Deamino-NAD+. ATP + Nicotinate D-ribonucleotide <=> Diphosphate + Deamino-NAD+ (R03005, EC 2.7.7.18). Catalysed by nicotinate-nucleotide adenylyltransferase: nadD (DO78_1692).
Deamino-NAD+ => NAD+. ATP + Deamino-NAD+ + Ammonia <=> AMP + Diphosphate + NAD+ (R00189, EC 6.3.1.5). Catalysed by NAD+ synthase: nadE (DO78_925).
Succinate semialdehyde => Succinate. Succinate semialdehyde + NAD+ + H2O <=> Succinate + NADH + H+ (R00713, EC 1.2.1.16). Catalysed by succinate-semialdehyde dehydrogenase / glutarate-semialdehyde dehydrogenase: DO78_2893, DO78_1516, DO78_2276.
Succinate semialdehyde => Succinate. Succinate semialdehyde + NADP+ + H2O <=> Succinate + NADPH + H+ (R00714, EC 1.2.1.16, 1.2.1.79). Catalysed by succinate-semialdehyde dehydrogenase / glutarate-semialdehyde dehydrogenase: DO78_2893, DO78_1516, DO78_2276.
Nicotinate D-ribonucleotide <=> Nicotinate. Nicotinate D-ribonucleotide + Diphosphate + ADP + Orthophosphate <=> Nicotinate + 5-Phospho-alpha-D-ribose 1-diphosphate + ATP + H2O + H+ (R01724, EC 6.3.4.21). Catalysed by nicotinate phosphoribosyltransferase: pncB (DO78_41).
Nicotinate D-ribonucleotide => Nicotinate D-ribonucleoside. Nicotinate D-ribonucleotide + H2O <=> Nicotinate D-ribonucleoside + Orthophosphate (R03346, EC 3.1.3.5). Catalysed by 5'/3'-nucleotidase: surE (DO78_801).
Deamino-NAD+ => Nicotinate D-ribonucleotide. Deamino-NAD+ + H2O <=> AMP + Nicotinate D-ribonucleotide (R03004, EC 3.6.1.22, 3.6.1.9). Catalysed by NAD+ diphosphatase: DO78_2055; nucleoside triphosphate diphosphatase: DO78_978.
Nicotinamide => Nicotinate. Nicotinamide + H2O <=> Nicotinate + Ammonia (R01268, EC 3.5.1.19). Catalysed by nicotinamidase/pyrazinamidase: DO78_1351.
NAD+ => Nicotinamide D-ribonucleotide. NAD+ + H2O <=> AMP + Nicotinamide D-ribonucleotide (R00103, EC 3.6.1.22, 3.6.1.9). Catalysed by NAD+ diphosphatase: DO78_2055; nucleoside triphosphate diphosphatase: DO78_978.
Nicotinamide D-ribonucleotide <=> NAD+. ATP + Nicotinamide D-ribonucleotide <=> Diphosphate + NAD+ (R00137, EC 2.7.7.18). Catalysed by nicotinate-nucleotide adenylyltransferase: nadD.
NAD+ => NADP+. ATP + NAD+ <=> ADP + NADP+ (R00104, EC 2.7.1.23). Catalysed by NAD+ kinase: DO78_848.
NAD+ <=> NADP+. NADPH + NAD+ + H+ <=> NADP+ + NADH + H+ (R13176, EC 7.1.1.1). Catalysed by proton-translocating NAD(P)+ transhydrogenase subunit alpha: DO78_2794, DO78_2795; proton-translocating NAD(P)+ transhydrogenase subunit beta: pntB (DO78_2793).
Nicotinamide D-ribonucleotide => Nicotinate D-ribonucleotide. Nicotinamide D-ribonucleotide + H2O <=> Nicotinate D-ribonucleotide + Ammonia (R02322, EC 3.5.1.42). Catalysed by nicotinamide-nucleotide amidase: cinA (DO78_1033).
Nicotinamide D-ribonucleotide => Nicotinamide-beta-riboside. Nicotinamide D-ribonucleotide + H2O <=> Nicotinamide-beta-riboside + Orthophosphate (R02323, EC 3.1.3.5). Catalysed by 5'/3'-nucleotidase: surE.
